Pathway: Chloroalkane and chloroalkene degradation - Acidithiobacillus sp. M4-SHS-6
KEGG pathway acms00625
Organism: Acidithiobacillus sp. M4-SHS-6 (Prokaryotes > Bacteria > other Pseudomonadota > Acidithiobacillus)
Projected from a reference pathway through KEGG orthologs, so not all of it need apply to this organism.
Only part of this genome's gene assignments is listed here.
Class: Metabolism > Xenobiotics biodegradation and metabolism

Reactions:
  Acetylene => Ethylene. Acetylene + Reduced ferredoxin + 2 H+ + ATP + H2O <=> Ethylene + Oxidized ferredoxin + ADP + Orthophosphate (R05496, EC 1.18.6.1). Catalysed by nitrogenase molybdenum-iron protein alpha chain: nifD (ACJU26_06765); nitrogenase iron protein NifH: nifH (ACJU26_06770).
